C_beijerinckii_791 (DriesClose/Validation-PaRMMoSaHN): PWY1ZNC-1
Organism: an organism or community that the file does not name
3 reactions and 3 genes.

- ATP + Sulfate <-> PPi + APS in the cytosol. ATP:sulfate adenylyltransferase (EC 2.7.7.4), encoded by HFBJIN_21290 and HFBJIN_21295.
- ATP + Selenate -> PPi + H+ + Adenylylselenate in the cytosol. ATP:selenate adenylyltransferase (EC 2.7.7.4), encoded by HFBJIN_21290 and HFBJIN_21295.
- 6 H+ + Sulfite + 6 Reducedferredoxin -> 3 H2O + H2S + 6 Oxidizedferredoxin in the cytosol. sulphite reductase (EC 1.8.7.1), encoded by HFBJIN_04625.

Genes: HFBJIN_21290, HFBJIN_21295, HFBJIN_04625